Sulfur relay system - Salmonella enterica subsp. enterica serovar Heidelberg CFSAN002069
KEGG pathway senh04122
Organism: Salmonella enterica subsp. enterica serovar Heidelberg CFSAN002069 (Prokaryotes > Bacteria > Enterobacteria > Salmonella)
Projected from a reference pathway through KEGG orthologs, so not all of it need apply to this organism.
Only part of this genome's gene assignments is listed here.
Class: Genetic Information Processing > Folding, sorting and degradation

Ubiquitin and ubiquitin-like proteins (Ubls) are signalling messengers that control many cellular functions, such as cell proliferation, apoptosis, and DNA repair. It is suggested that Ub-protein modification evolved from prokaryotic sulfurtransfer systems. Molybdenum cofactor (Moco) and thiamin are sulfur-containing cofactors whose biosynthesis includes a key sulfur transfer step that uses unique sulfur carrier proteins, MoaD and ThiS. Ubiquitin, MoaD, and ThiS are all structurally related proteins whose C-termini are activated through adenylation by homologous E1-like enzymes. s2T biosynthesis may share similar chemistry with Moco and thiamin synthesis. In Saccharomyces cerevisiae, Urm1 and Uba4 function as part of a ubl protein conjugation system, though they have sequence homology to bacterial sulfur-transfer enzymes and the ability to function in sulfur transfer.

Interactions and regulation (reference wiring, genes placed by orthology):
- CFSAN002069_19050 [iscS] activates CFSAN002069_19100 [TST].
- CFSAN002069_19050 [iscS] activates CFSAN002069_24545 [tusA].
- CFSAN002069_24545 [tusA] activates CFSAN002069_14915 [tusD].
- CFSAN002069_14915 [tusD] activates CFSAN002069_14920 [tusC] and CFSAN002069_03595 [tusE].
- CFSAN002069_03595 [tusE] activates mnmA by binding.
- moaD binds CFSAN002069_04625 [moeB].
- moaD activates moaE.
- CFSAN002069_19050 [iscS] activates CFSAN002069_04625 [moeB].
- CFSAN002069_14925 [tusB] activates CFSAN002069_14920 [tusC].
- CFSAN002069_19050 [iscS] activates CFSAN002069_06710 [thiI].
- CFSAN002069_06710 [thiI] binds CFSAN002069_11305 [thiF].

Genes:
- mnmA (CFSAN002069_02840): thiouridylase [K00566; EC 2.8.1.13]
- CFSAN002069_19100: 3-mercaptopyruvate sulfurtransferase [K01011; EC 2.8.1.1, 2.8.1.2]
- CFSAN002069_11305: molybdopterin biosynthesis protein MoeB [K03148; EC 2.7.7.73]
- CFSAN002069_06710: tRNA s(4)U8 sulfurtransferase [K03151; EC 2.8.1.4]
- moaE (CFSAN002069_04815): molybdopterin guanine dinucleotide biosynthesis protein MoaE [K03635; EC 2.8.1.12]
- moaD (CFSAN002069_04820): sulfur-carrier protein [K03636]
- moaC (CFSAN002069_04825): molybdenum cofactor biosynthesis protein MoaC [K03637; EC 4.6.1.17]
- CFSAN002069_04830: molybdopterin biosynthesis protein B [K03638; EC 2.7.7.75]
- moaA (CFSAN002069_04835): molybdenum cofactor biosynthesis protein A [K03639; EC 4.1.99.22]
- mogA (CFSAN002069_09170): molybdenum cofactor biosynthesis protein MogA [K03831; EC 2.7.7.75]
- CFSAN002069_24545: sulfurtransferase [K04085; EC 2.8.1.-]
- CFSAN002069_19050: cysteine desulfurase [K04487; EC 2.8.1.7]
- CFSAN002069_14915: sulfur transfer complex subunit TusD [K07235; EC 2.8.1.-]
- CFSAN002069_14920: sulfur relay protein TusC [K07236]
- CFSAN002069_14925: sulfur transfer complex subunit TusB [K07237]
- CFSAN002069_03595: sulfur transfer protein TusE [K11179; EC 2.8.1.-]
- CFSAN002069_04625: molybdopterin-synthase adenylyltransferase [K21029; EC 2.7.7.80]
